Organism: Bos taurus
Category: Metabolic

Reactions
1. NADH + Dihydroxyacetone phosphate + Hydrogen Ion => NAD + Glycerol 3-phosphate; catalyst: Glycerol-3-phosphate dehydrogenase [NAD(+)], cytoplasmic (GPD1)
2. Linoleoyl-CoA + Glycerol 3-phosphate => Coenzyme A + LPA(18:2(9Z,12Z)/0:0); catalyst: Dihydroxyacetone phosphate acyltransferase (GNPAT)
3. Transport: LPA(18:2(9Z,12Z)/0:0) [Mitochondrial Outer Membrane] => LPA(18:2(9Z,12Z)/0:0) [Endoplasmic Reticulum Membrane]
4. LPA(18:2(9Z,12Z)/0:0) + gamma-Linolenoyl-CoA => Coenzyme A + PA(18:2(9Z,12Z)/18:3(6Z,9Z,12Z)); catalyst: 1-acyl-sn-glycerol-3-phosphate acyltransferase alpha (AGPAT1)
5. PA(18:2(9Z,12Z)/18:3(6Z,9Z,12Z)) + Water => DG(18:2(9Z,12Z)/18:3(6Z,9Z,12Z)/0:0) + Phosphate; catalyst: Lipin 1 (LPIN1)
6. DG(18:2(9Z,12Z)/18:3(6Z,9Z,12Z)/0:0) + gamma-Linolenoyl-CoA => Coenzyme A + TG(18:2(9Z,12Z)/18:3(6Z,9Z,12Z)/18:3(6Z,9Z,12Z)); catalyst: Diacylglycerol O-acyltransferase 1 (DGAT1)

Linked pathways
Glycolysis via Dihydroxyacetone phosphate

Proteins
Glycerol-3-phosphate dehydrogenase [NAD(+)], cytoplasmic (GPD1, Q5EA88); Dihydroxyacetone phosphate acyltransferase (GNPAT, A4IF87); Lipin 1 (LPIN1, E1BPE8); Diacylglycerol O-acyltransferase 1 (DGAT1, Q8MK44); 1-acyl-sn-glycerol-3-phosphate acyltransferase alpha (AGPAT1, Q95JH2)

Metabolites
Coenzyme A; DG(18:2(9Z,12Z)/18:3(6Z,9Z,12Z)/0:0); Dihydroxyacetone phosphate; Glycerol 3-phosphate; Hydrogen Ion; LPA(18:2(9Z,12Z)/0:0); Linoleoyl-CoA; NAD; NADH; PA(18:2(9Z,12Z)/18:3(6Z,9Z,12Z)); Phosphate; TG(18:2(9Z,12Z)/18:3(6Z,9Z,12Z)/18:3(6Z,9Z,12Z)); Water; gamma-Linolenoyl-CoA

Summary
A triglyceride (TG, triacylglycerol, TAG, or triacylglyceride) is an ester derived from glycerol and three fatty acids. Triglycerides are the main constituents of body fat in humans and other animals, as well as vegetable fat. They are also present in the blood to enable the bidirectional transference of adipose fat and blood glucose from the liver, and are a major component of human skin oils (Wikipedia). De novo biosynthesis of triglycerides is also known as the phosphatidic acid pathway, and it is mainly associated with the liver and adipose tissue. All membrane-localized enzymes are coloured dark green in the image. First, dihydroxyacetone phosphate (or glycerone phosphate) from glycolysis is used by the cytosolic enzyme glycerol-3-phosphate dehydrogenase [NAD(+)] to synthesize sn-glycerol 3-phosphate. Second, the mitochondrial outer membrane enzyme glycerol-3-phosphate acyltransferase esterifies an acyl-group to the sn-1 position of sn-glycerol 3-phosphate to form 1-acyl-sn-glycerol 3-phosphate (lysophosphatidic acid or LPA). The next three steps are localized to the endoplasmic reticulum membrane. The enzyme 1-acyl-sn-glycerol-3-phosphate acyltransferase converts LPA into phosphatidic acid (1,2-diacyl-sn-glycerol 3-phosphate) by esterifying an acyl-group to the sn-2 position of the glycerol backbone. Next, magnesium-dependent phosphatidate phosphatase catalyzes the conversion of phosphatidic acid into diacylglycerol. Last, the enzyme diacylglycerol O-acyltransferase synthesizes triacylglycerol from diacylglycerol and a fatty acyl-CoA.

Pathway: De Novo Triacylglycerol Biosynthesis TG(18:2(9Z,12Z)/18:3(6Z,9Z,12Z)/18:3(6Z,9Z,12Z)) (SMP0075401, PW076417)